SRR22360830_bin.16 (ParkinsonLab/Chicken_microbiome): folate transformations I
Organism: an organism or community that the file does not name
6 reactions and 3 genes.

- Homocysteine + 5-Methyltetrahydrofolate -> Tetrahydrofolate + L-Methionine in the cytosol. 5-Methyltetrahydrofolate:L-homocysteine S-methyltransferase (EC 2.1.1.13), encoded by k141_2941_4787_6406. KEGG R00946; MetaNetX MNXR101481.
- H2O + Glycine + 5-10-Methylenetetrahydrofolate <-> L-Serine + Tetrahydrofolate in the cytosol. 5,10-Methylenetetrahydrofolate:glycine hydroxymethyltransferase (EC 2.1.2.1), encoded by k141_26345_8_688. KEGG R00945; MetaNetX MNXR100142.
- L-Serine + H4MPT -> H2O + Glycine + 5,10-Methylenetetrahydromethanopterin in the cytosol. 5,10-methylenetetrahydromethanopterin:glycine hydroxymethyltransferase (EC 2.1.2.1), encoded by k141_26345_8_688. Closed in the default model.
- NADP + 5-10-Methylenetetrahydrofolate <-> NADPH + 5-10-Methenyltetrahydrofolate in the cytosol. 5,10-methylenetetrahydrofolate:NADP+ oxidoreductase (EC 1.5.1.5), encoded by k141_48574_903_1748. KEGG R01220; MetaNetX MNXR101749.
- H2O + 5-10-Methenyltetrahydrofolate <-> H+ + 10-Formyltetrahydrofolate in the cytosol. 5,10-Methenyltetrahydrofolate 5-hydrolase(decyclizing) (EC 3.5.4.9), encoded by k141_48574_903_1748. KEGG R01655; MetaNetX MNXR101748.
- 5-Methyltetrahydropteroyltri-L-glutamate + Selenohomocysteine <-> Tetrahydropteroyltri-L-glutamate + Selenomethionine in the cytosol. 5-methyltetrahydropteroyltri-L-glutamate:L-selenohomocysteine Se-methyltransferase (EC 2.1.1.13), encoded by k141_2941_4787_6406.

Genes: k141_26345_8_688, k141_2941_4787_6406, k141_48574_903_1748